iJR904 (mtefagh/sparseQFCA.jl): genome-scale metabolic model of Escherichia coli str. K-12 substr. MG1655
File iJR904.xml in the GitHub repository mtefagh/sparseQFCA.jl.

The model has 329 reactions, 238 metabolites and 359 genes. Metabolites by compartment: cytosol 203, extracellular space 35.
The model file names no subsystems; reactions are grouped by the subsystem or pathway that their identifiers have in BiGG, VMH, KEGG or MetaCyc, so a group may be only a fragment of its pathway.

Subsystems (reactions, genes):
- Nucleotide Salvage Pathway: 67, 58
- Reactions with no subsystem: 45, 48
- Alternate Carbon Metabolism: 29, 121
- Transport, extracellular: 27, 53
- Oxidative Phosphorylation: 19, 72
- Transport: 16, 61
- Arginine and proline metabolism: 14, 61
- Glycolysis / Gluconeogenesis: 13, 45
- Cofactor and Prosthetic Group Biosynthesis: 11, 36
- Citric Acid Cycle: 8, 45
- Pentose phosphate pathway: 7, 35
- Alanine and Aspartate Metabolism: 7, 37
- Membrane Lipid Metabolism: 7, 39
- Anaplerotic Reactions: 6, 6
- Pyruvate metabolism: 6, 46
- Purine and Pyrimidine Biosynthesis: 5, 32
- Cell Envelope Biosynthesis: 5, 93
- Tyrosine, Tryptophan, and Phenylalanine Metabolism: 4, 3
- Threonine and Lysine Metabolism: 4, 37
- ATP-driven transport: 4, 34
- Glutamate metabolism: 4, 15
- Glycine and Serine Metabolism: 3, 18
- Folate Metabolism: 3, 24
- Fatty Acid Metabolism: 2, 27
- Valine, leucine, and isoleucine metabolism: 2, 2
- Glyoxylate Metabolism: 2, 9
- Biomass and maintenance functions: 1, 28
- Glycerophospholipid metabolism: 1, 3
- Nitrogen metabolism: 1, 29
- Cysteine Metabolism: 1, 29
- SUCC transport: 1, 1
- ORN transport: 1, 4
- Oxidoreduction of electron transfer metabolites: 1, 13
- Energy Metabolism: 1, 2
- Methylglyoxal Metabolism: 1, 4